Thiamine metabolism - Stutzerimonas stutzeri DSM 4166
KEGG pathway psr00730
Organism: Stutzerimonas stutzeri DSM 4166 (Prokaryotes > Bacteria > other Gammaproteobacteria > Stutzerimonas)
Projected from a reference pathway through KEGG orthologs, so not all of it need apply to this organism.
Class: Metabolism > Metabolism of cofactors and vitamins

[Thiamine biosynthesis, prokaryotes, AIR (+ DXP/glycine) => TMP/TPP (module M00895, partly present)]
1) Sulfur-carrier protein => Adenylyl-[sulfur-carrier protein]. Reaction R07459. No gene is listed for this step.
2) Adenylyl-[sulfur-carrier protein] => Thiocarboxy-[sulfur-carrier protein]. [Enzyme]-S-sulfanylcysteine + Adenylyl-[sulfur-carrier protein] + Reduced acceptor <=> AMP + Thiocarboxy-[sulfur-carrier protein] + [Enzyme]-cysteine + Acceptor (R07461, EC 2.8.1.4). Catalysed by tRNA uracil 4-sulfurtransferase: thiI (PSTAA_0407).
3) New starting compound: Glycine => Iminoglycine. Glycine + Oxygen <=> Iminoglycine + Hydrogen peroxide (R07463, EC 1.4.3.19). Catalysed by glycine oxidase: PSTAA_0938.
4) 1-Deoxy-D-xylulose 5-phosphate + Iminoglycine + Thiocarboxy-[sulfur-carrier protein] => 2-[(2R,5Z)-2-Carboxy-4-methylthiazol-5(2H)-ylidene]ethyl phosphate. 1-Deoxy-D-xylulose 5-phosphate + Iminoglycine + Thiocarboxy-[sulfur-carrier protein] <=> 2-[(2R,5Z)-2-Carboxy-4-methylthiazol-5(2H)-ylidene]ethyl phosphate + Sulfur-carrier protein + 2 H2O (R10247, EC 2.8.1.10). Catalysed by thiazole synthase: thiG (PSTAA_4134).
5) 2-[(2R,5Z)-2-Carboxy-4-methylthiazol-5(2H)-ylidene]ethyl phosphate => 2-(2-Carboxy-4-methylthiazol-5-yl)ethyl phosphate. Reaction R09977. No gene is listed for this step.
6) New starting compound: Aminoimidazole ribotide => 4-Amino-2-methyl-5-(phosphooxymethyl)pyrimidine. Aminoimidazole ribotide + S-Adenosyl-L-methionine <=> 4-Amino-2-methyl-5-(phosphooxymethyl)pyrimidine + 5'-Deoxyadenosine + L-Methionine + Formate + CO (R03472, EC 4.1.99.17). Catalysed by phosphomethylpyrimidine synthase: thiC (PSTAA_3925).
7) 4-Amino-2-methyl-5-(phosphooxymethyl)pyrimidine => 4-Amino-5-hydroxymethyl-2-methylpyrimidine diphosphate. ATP + 4-Amino-2-methyl-5-(phosphooxymethyl)pyrimidine <=> ADP + 4-Amino-5-hydroxymethyl-2-methylpyrimidine diphosphate (R04509, EC 2.7.4.7). Catalysed by hydroxymethylpyrimidine/phosphomethylpyrimidine kinase: thiD (PSTAA_3839).
8) 4-Amino-5-hydroxymethyl-2-methylpyrimidine diphosphate + 2-(2-Carboxy-4-methylthiazol-5-yl)ethyl phosphate => Thiamin monophosphate. 4-Amino-5-hydroxymethyl-2-methylpyrimidine diphosphate + 2-(2-Carboxy-4-methylthiazol-5-yl)ethyl phosphate <=> Thiamin monophosphate + Diphosphate + CO2 (R10712, EC 2.5.1.3). Catalysed by thiamine-phosphate pyrophosphorylase: thiE (PSTAA_3840).
9) Thiamin monophosphate => Thiamin diphosphate. ATP + Thiamin monophosphate <=> ADP + Thiamin diphosphate (R00617, EC 2.7.4.16). Catalysed by thiamine-monophosphate kinase: thiL (PSTAA_0780).

[Thiamine salvage pathway, HMP/HET => TMP (module M00899, partly present)]
1) 5-(2-Hydroxyethyl)-4-methylthiazole => 4-Methyl-5-(2-phosphooxyethyl)thiazole. Reaction R04448. No gene is listed for this step.
2) New starting compound: 4-Amino-5-hydroxymethyl-2-methylpyrimidine => 4-Amino-2-methyl-5-(phosphooxymethyl)pyrimidine. ATP + 4-Amino-5-hydroxymethyl-2-methylpyrimidine <=> ADP + 4-Amino-2-methyl-5-(phosphooxymethyl)pyrimidine (R03471, EC 2.7.1.49). Catalysed by hydroxymethylpyrimidine/phosphomethylpyrimidine kinase: thiD.
3) 4-Amino-2-methyl-5-(phosphooxymethyl)pyrimidine => 4-Amino-5-hydroxymethyl-2-methylpyrimidine diphosphate. Reaction R04509 (thiD), as in step 7 of module M00895.
4) 4-Amino-5-hydroxymethyl-2-methylpyrimidine diphosphate + 4-Methyl-5-(2-phosphooxyethyl)thiazole => Thiamin monophosphate. 4-Amino-5-hydroxymethyl-2-methylpyrimidine diphosphate + 4-Methyl-5-(2-phosphooxyethyl)thiazole <=> Diphosphate + Thiamin monophosphate (R03223, EC 2.5.1.3). Catalysed by thiamine-phosphate pyrophosphorylase: thiE.

[Further reactions]
* Thiamin monophosphate => Thiamine. Thiamin monophosphate + H2O <=> Thiamine + Orthophosphate (R02135, EC 3.1.3.100). Catalysed by ribosome biogenesis GTPase / thiamine phosphate phosphatase: PSTAA_3878.
* Thiamin diphosphate => Thiamin monophosphate. Thiamin diphosphate + H2O <=> Thiamin monophosphate + Orthophosphate (R00615, EC 3.6.1.-). Catalysed by ribosome biogenesis GTPase / thiamine phosphate phosphatase: PSTAA_3878.
* Thiamin diphosphate => Thiamin triphosphate. Thiamin diphosphate + ADP <=> Thiamin triphosphate + AMP (R11319, EC 2.7.4.3). Catalysed by adenylate kinase: adk (PSTAA_2866).
* D-Glyceraldehyde 3-phosphate + Pyruvate => 1-Deoxy-D-xylulose 5-phosphate. Pyruvate + D-Glyceraldehyde 3-phosphate <=> 1-Deoxy-D-xylulose 5-phosphate + CO2 (R05636, EC 2.2.1.7). Catalysed by 1-deoxy-D-xylulose-5-phosphate synthase: dxs (PSTAA_3795).
* [Enzyme]-cysteine + L-Cysteine => [Enzyme]-S-sulfanylcysteine. [Enzyme]-cysteine + L-Cysteine <=> [Enzyme]-S-sulfanylcysteine + L-Alanine (R07460, EC 2.8.1.7). Catalysed by cysteine desulfurase: iscS (PSTAA_3204), nifS (PSTAA_1383).
